Ubiquinone and other terpenoid-quinone biosynthesis in an organism or community that the file does not name
Subsystem of Aliivibrio_sp_A21_bc65_testmultiplegenomes (TheMEMOLab/SalmonMicrobialGenomeAtlas_SMGA), a genome-scale metabolic model of an organism or community that the file does not name. It holds 22 reactions and 16 genes.

1. oxidoreductase
   2-Octaprenyl-3-methyl-6-methoxy-1,4-benzoquinone + NADPH + O2 => H2O + NADP+ + 2-Octaprenyl-3-methyl-5-hydroxy-6-methoxy-1,4-benzoquinone  (cytosol)
   Genes: Aliivibrio_sp._A21_bc65__testmultiplegenomes.RAST.CDS.1392

2. 3-demethylubiquinone-9 3-o-methyltransferase
   S-Adenosyl-L-methionine + 2-Octaprenyl-3-methyl-5-hydroxy-6-methoxy-1,4-benzoquinone <=> S-Adenosyl-L-homocysteine + Ubiquinone-8  (cytosol)
   Genes: Aliivibrio_sp._A21_bc65__testmultiplegenomes.RAST.CDS.934 or Aliivibrio_sp._A21_bc65__testmultiplegenomes.RAST.CDS.934

3. Chorismate pyruvate lyase, EC 4.1.3.40
   chorismate => 4-hydroxybenzoate + Pyruvate  (cytosol)
   Genes: Aliivibrio_sp._A21_bc65__testmultiplegenomes.RAST.CDS.2372

4. Hydroxybenzoate octaprenyltransferase, EC 2.5.1.39
   4-hydroxybenzoate + all-trans-Octaprenyl diphosphate => 3-Octaprenyl-4-hydroxybenzoate + Diphosphate  (cytosol)
   Genes: Aliivibrio_sp._A21_bc65__testmultiplegenomes.RAST.CDS.2373

5. Octaprenyl-hydroxybenzoate decarboxylase, EC 4.1.1.98
   3-Octaprenyl-4-hydroxybenzoate + H+ => 2-Octaprenylphenol + CO2  (cytosol)
   Genes: Aliivibrio_sp._A21_bc65__testmultiplegenomes.RAST.CDS.2191 or Aliivibrio_sp._A21_bc65__testmultiplegenomes.RAST.CDS.2192

6. R04987
   2-Octaprenylphenol + H+ + NADPH + O2 => 2-Octaprenyl-6-hydroxyphenol + H2O + NADP+  (cytosol)
   Genes: Aliivibrio_sp._A21_bc65__testmultiplegenomes.RAST.CDS.2714

7. 2-octaprenyl-6-hydroxyphenol methylase, EC 2.1.1.222
   2-Octaprenyl-6-hydroxyphenol + S-Adenosyl-L-methionine => 2-Octaprenyl-6-methoxyphenol + S-Adenosyl-L-homocysteine + H+  (cytosol)
   Genes: Aliivibrio_sp._A21_bc65__testmultiplegenomes.RAST.CDS.934 or Aliivibrio_sp._A21_bc65__testmultiplegenomes.RAST.CDS.934

8. 2-octaprenyl-6-methoxyphenol hydroxylase (anaerobic)
   2-Octaprenyl-6-methoxyphenol + 2 ATP + 3 H2O + NAD+ => 2-Octaprenyl-6-methoxy-1,4-benzoquinol + 2 ADP + 3 H+ + NADH + 2 phosphate  (cytosol)

9. 2-Octaprenyl-6-methoxy-benzoquinol methylase, EC 2.1.1.201
   2-Octaprenyl-6-methoxy-1,4-benzoquinol + S-Adenosyl-L-methionine => 2-Octaprenyl-3-methyl-6-methoxy- 1,4-benzoquinol + S-Adenosyl-L-homocysteine + H+  (cytosol)
   Genes: Aliivibrio_sp._A21_bc65__testmultiplegenomes.RAST.CDS.2205

10. 2-Octaprenyl-3-methyl-6-methoxy-1,4-benzoquinol hydroxylase (anaerobic)
   2-Octaprenyl-3-methyl-6-methoxy- 1,4-benzoquinol + 2 ATP + 3 H2O + NAD+ => 2-Octaprenyl-3-methyl-5-hydroxy-6-methoxy-1,4-benzoquinol + 2 ADP + 3 H+ + NADH + 2 phosphate  (cytosol)

11. 3-Dimethylubiquinonol 3-methyltransferase, EC 2.1.1.64
   2-Octaprenyl-3-methyl-5-hydroxy-6-methoxy-1,4-benzoquinol + S-Adenosyl-L-methionine => S-Adenosyl-L-homocysteine + H+ + Ubiquinol-8  (cytosol)
   Genes: Aliivibrio_sp._A21_bc65__testmultiplegenomes.RAST.CDS.934

12. rxn03396
   2-Octaprenyl-6-methoxyphenol + NADPH + O2 => 2-Octaprenyl-6-methoxy-1,4-benzoquinone + H2O + H+ + NADP+  (cytosol)
   Genes: Aliivibrio_sp._A21_bc65__testmultiplegenomes.RAST.CDS.2713

13. 2-Octaprenylphenol hydroxylase (anaerobic)
   2-Octaprenylphenol + 2 ATP + 3 H2O + NAD+ => 2-Octaprenyl-6-hydroxyphenol + 2 ADP + 3 H+ + NADH + 2 phosphate  (cytosol)

14. isochorismate synthase, EC 5.4.4.2
   chorismate <=> Isochorismate  (cytosol)
   Genes: Aliivibrio_sp._A21_bc65__testmultiplegenomes.RAST.CDS.328 or Aliivibrio_sp._A21_bc65__testmultiplegenomes.RAST.CDS.328

15. 2-succinyl-5-enolpyruvyl-6-hydroxy-3-cyclohexene-1-carboxylic-acid synthase
   2-Oxoglutarate + H+ + Isochorismate => 2-Succinyl-5-enolpyruvyl-6-hydroxy-3-cyclohexene-1-carboxylate + CO2  (cytosol)
   Genes: Aliivibrio_sp._A21_bc65__testmultiplegenomes.RAST.CDS.329

16. 2-succinyl-6-hydroxy-2,4-cyclohexadiene-1-carboxylate synthase, EC 4.2.99.20
   2-Succinyl-5-enolpyruvyl-6-hydroxy-3-cyclohexene-1-carboxylate => 2-Succinyl-6-hydroxy-2,4-cyclohexadiene-1-carboxylate + Pyruvate  (cytosol)
   Genes: Aliivibrio_sp._A21_bc65__testmultiplegenomes.RAST.CDS.330

17. O-succinylbenzoate-CoA synthase, EC 4.2.1.113
   2-Succinyl-6-hydroxy-2,4-cyclohexadiene-1-carboxylate => H2O + o-Succinylbenzoate  (cytosol)
   Genes: Aliivibrio_sp._A21_bc65__testmultiplegenomes.RAST.CDS.332

18. o-succinylbenzoate-CoA ligase, EC 6.2.1.26
   ATP + CoA + o-Succinylbenzoate => AMP + Diphosphate + O-Succinylbenzoyl-CoA  (cytosol)
   Genes: Aliivibrio_sp._A21_bc65__testmultiplegenomes.RAST.CDS.333

19. 1,4-dihydroxy-2-naphthoyl-CoA synthase
   H+ + O-Succinylbenzoyl-CoA => 1,4-Dihydroxy-2-naphthoyl-CoA + H2O  (cytosol)
   Genes: Aliivibrio_sp._A21_bc65__testmultiplegenomes.RAST.CDS.331

20. naphthoate synthase, EC 4.1.3.36
   O-Succinylbenzoyl-CoA => CoA + 1,4-Dihydroxy-2-naphthoate  (cytosol)
   Genes: Aliivibrio_sp._A21_bc65__testmultiplegenomes.RAST.CDS.331

21. 1,4-dihydroxy-2-naphthoate octaprenyltransferase, EC 2.5.1.74
   1,4-Dihydroxy-2-naphthoate + H+ + all-trans-Octaprenyl diphosphate => 2-Demethylmenaquinol 8 + CO2 + Diphosphate  (cytosol)
   Genes: Aliivibrio_sp._A21_bc65__testmultiplegenomes.RAST.CDS.1982

22. S-adenosylmethione:2-demthylmenaquinole methyltransferase (menaquinone 8), EC 2.1.1.163
   2-Demethylmenaquinol 8 + S-Adenosyl-L-methionine => S-Adenosyl-L-homocysteine + H+ + Menaquinol 8  (cytosol)
   Genes: Aliivibrio_sp._A21_bc65__testmultiplegenomes.RAST.CDS.2205

Genes: Aliivibrio_sp._A21_bc65__testmultiplegenomes.RAST.CDS.1392, Aliivibrio_sp._A21_bc65__testmultiplegenomes.RAST.CDS.2205, Aliivibrio_sp._A21_bc65__testmultiplegenomes.RAST.CDS.2372, Aliivibrio_sp._A21_bc65__testmultiplegenomes.RAST.CDS.1982, Aliivibrio_sp._A21_bc65__testmultiplegenomes.RAST.CDS.331, Aliivibrio_sp._A21_bc65__testmultiplegenomes.RAST.CDS.934, Aliivibrio_sp._A21_bc65__testmultiplegenomes.RAST.CDS.2373, Aliivibrio_sp._A21_bc65__testmultiplegenomes.RAST.CDS.328, Aliivibrio_sp._A21_bc65__testmultiplegenomes.RAST.CDS.2714, Aliivibrio_sp._A21_bc65__testmultiplegenomes.RAST.CDS.2191, Aliivibrio_sp._A21_bc65__testmultiplegenomes.RAST.CDS.2192, Aliivibrio_sp._A21_bc65__testmultiplegenomes.RAST.CDS.2713, Aliivibrio_sp._A21_bc65__testmultiplegenomes.RAST.CDS.329, Aliivibrio_sp._A21_bc65__testmultiplegenomes.RAST.CDS.330, Aliivibrio_sp._A21_bc65__testmultiplegenomes.RAST.CDS.333, Aliivibrio_sp._A21_bc65__testmultiplegenomes.RAST.CDS.332